Organism: Mus musculus
Category: Metabolic

## Description
A triglyceride (TG, triacylglycerol, TAG, or triacylglyceride) is an ester derived from glycerol and three fatty acids. Triglycerides are the main constituents of body fat in humans and other animals, as well as vegetable fat. They are also present in the blood to enable the bidirectional transference of adipose fat and blood glucose from the liver, and are a major component of human skin oils (Wikipedia). De novo biosynthesis of triglycerides is also known as the phosphatidic acid pathway, and it is mainly associated with the liver and adipose tissue. All membrane-localized enzymes are coloured dark green in the image. First, dihydroxyacetone phosphate (or glycerone phosphate) from glycolysis is used by the cytosolic enzyme glycerol-3-phosphate dehydrogenase [NAD(+)] to synthesize sn-glycerol 3-phosphate. Second, the mitochondrial outer membrane enzyme glycerol-3-phosphate acyltransferase esterifies an acyl-group to the sn-1 position of sn-glycerol 3-phosphate to form 1-acyl-sn-glycerol 3-phosphate (lysophosphatidic acid or LPA). The next three steps are localized to the endoplasmic reticulum membrane. The enzyme 1-acyl-sn-glycerol-3-phosphate acyltransferase converts LPA into phosphatidic acid (1,2-diacyl-sn-glycerol 3-phosphate) by esterifying an acyl-group to the sn-2 position of the glycerol backbone. Next, magnesium-dependent phosphatidate phosphatase catalyzes the conversion of phosphatidic acid into diacylglycerol. Last, the enzyme diacylglycerol O-acyltransferase synthesizes triacylglycerol from diacylglycerol and a fatty acyl-CoA.

## Steps
1. NADH + Dihydroxyacetone phosphate + Hydrogen Ion => NAD + Glycerol 3-phosphate; catalyst: Glycerol-3-phosphate dehydrogenase [NAD(+)], cytoplasmic (Gpd1)
2. Isoheneicosanoyl-CoA + Glycerol 3-phosphate => Coenzyme A + LPA(i-21:0/0:0); catalyst: Glycerol-3-phosphate acyltransferase 1, mitochondrial (Gpam)
3. Transport: LPA(i-21:0/0:0) [Mitochondrial Outer Membrane] => LPA(i-21:0/0:0) [Endoplasmic Reticulum Membrane]
4. LPA(i-21:0/0:0) + Lauroyl-CoA => Coenzyme A + PA(i-21:0/12:0); catalyst: 1-acyl-sn-glycerol-3-phosphate acyltransferase beta (Agpat2)
5. Water + PA(i-21:0/12:0) => DG(i-21:0/12:0/0:0) + Phosphate; catalyst: Phosphatidate phosphatase LPIN1 (Lpin1)
6. DG(i-21:0/12:0/0:0) + Pentadecanoyl-CoA => Coenzyme A + TG(i-21:0/12:0/15:0); catalyst: Diacylglycerol O-acyltransferase 1 (Dgat1)

## Linked pathways
Glycolysis via Dihydroxyacetone phosphate

## Proteins
Diacylglycerol O-acyltransferase 1 (Dgat1, Q9Z2A7); Glycerol-3-phosphate acyltransferase 1, mitochondrial (Gpam, Q61586); Phosphatidate phosphatase LPIN1 (Lpin1, Q91ZP3); 1-acyl-sn-glycerol-3-phosphate acyltransferase beta (Agpat2, Q8K3K7); Glycerol-3-phosphate dehydrogenase [NAD(+)], cytoplasmic (Gpd1, P13707)

## Metabolites
Coenzyme A; DG(i-21:0/12:0/0:0); Dihydroxyacetone phosphate; Glycerol 3-phosphate; Hydrogen Ion; Isoheneicosanoyl-CoA; LPA(i-21:0/0:0); Lauroyl-CoA; NAD; NADH; PA(i-21:0/12:0); Pentadecanoyl-CoA; Phosphate; TG(i-21:0/12:0/15:0); Water

Pathway: De Novo Triacylglycerol Biosynthesis TG(i-21:0/12:0/15:0) (SMP0103967, PW105007)